AGORA2 Escherichia coli STEC EH250: Nucleotide interconversion
Organism: Escherichia coli STEC EH250
77 reactions and 48 genes.

- 2,3-cyclic UMP(1-) + H2O -> 3-UMP(2-) + H+ in the cytosol. 2,3-Cyclic UMP 3-nucleotidohydrolase (EC 3.1.4.16), encoded by ECSTECEH250_RS01085. MetaNetX MNXR34.
- 2,3-Cyclic CMP + H2O -> 3-cmp + H+ in the cytosol. 2,3-Cyclic CMP 3-nucleotidohydrolase (EC 3.1.4.16), encoded by ECSTECEH250_RS01085. MetaNetX MNXR35.
- 2,3-Cyclic AMP + H2O -> 3-AMP(2-) + H+ in the cytosol. 2,3-Cyclic AMP 3-nucleotidohydrolase (EC 3.1.4.16), encoded by ECSTECEH250_RS01085. MetaNetX MNXR36.
- 2,3-Cyclic GMP + H2O -> 3-GMP + H+ in the cytosol. 2,3-Cyclic GMP 3-nucleotidohydrolase (EC 3.1.4.16), encoded by ECSTECEH250_RS01085. MetaNetX MNXR37.
- AMP + ATP <-> 2 ADP in the cytosol. Adenylate Kinase (EC 2.7.4.3), encoded by 754087.3.570_17.peg. Rhea 12976; KEGG R00127; MetaNetX MNXR95450.
- AMP + triphosphate(5-) <-> ADP + Diphosphate in the cytosol. adenylate kinase (Inorganic triphosphate) (EC 2.7.4.3), encoded by ECSTECEH250_RS20825. MetaNetX MNXR480.
- AMP + GTP <-> ADP + GDP in the cytosol. Adentylate Kinase (GTP) (EC 2.7.4.10, 2.7.4.4), encoded by 754087.3.570_17.peg. MetaNetX MNXR95452.
- ATP -> 3,5-cyclic AMP(1-) + Diphosphate in the cytosol. Adenylate Cyclase (EC 4.6.1.1), encoded by (ECSTECEH250_RS03230 or ECSTECEH250_RS06895) or (ECSTECEH250_RS03230 or ECSTECEH250_RS06895). Rhea 15392; KEGG R00089; MetaNetX MNXR95444.
- ADPribose + H2O -> AMP + 2 H+ + alpha-D-Ribose 5-phosphate in the cytosol. ADPribose Diphosphatase (EC 3.6.1.13), encoded by ECSTECEH250_RS06985. MetaNetX MNXR95480.
- AMP + H2O -> Adenine + alpha-D-Ribose 5-phosphate in the cytosol. AMP nucleosidase (EC 3.2.2.4), encoded by ECSTECEH250_RS12405. MetaNetX MNXR68363.
- Adenine + H2O + H+ -> Hypoxanthine + Ammonium in the cytosol. adenine deaminase (EC 3.5.4.2), encoded by ECSTECEH250_RS03890. Rhea 23691; KEGG R01244; MetaNetX MNXR95443.
- H2O + Hypoxanthine + NAD+ -> H+ + NADH + Xanthine in the cytosol. hypoxanthine dehydrogenase (EC 1.17.1.4), encoded by ECSTECEH250_RS21730 or ECSTECEH250_RS08290 or ECSTECEH250_RS08285 or ECSTECEH250_RS08280. Rhea 24673; KEGG R01768; MetaNetX MNXR100747.
- phosphate + xanthosine <-> alpha-D-Ribose 1-phosphate + Xanthine in the cytosol. Purine-Nucleoside Phosphorylase (Xanthosine) (EC 2.4.2.-, 2.4.2.1), encoded by ECSTECEH250_RS23230 or ECSTECEH250_RS10375. Rhea 27641; KEGG R02297; MetaNetX MNXR103349.
- Adenosine + phosphate <-> Adenine + alpha-D-Ribose 1-phosphate in the cytosol. Purine-Nucleoside Phosphorylase (Adenosine) (EC 2.4.2.1), encoded by ECSTECEH250_RS23230 or ECSTECEH250_RS10375. Rhea 27645; KEGG R01561; MetaNetX MNXR103343.
- P(1),P(4)-bis(5-adenosyl) tetraphosphate(4-) + H2O -> 2 ADP + 2 H+ in the cytosol. Ap4A hydrolase (EC 3.6.1.41), encoded by ECSTECEH250_RS22925. MetaNetX MNXR734.
- H2O + adenosine 3,5-bismonophosphate(4-) -> AMP + phosphate in the cytosol. 3, 5-Bisphosphate Nucleotidase (EC 3.1.3.7, 3.1.3.97), encoded by ECSTECEH250_RS01090. Rhea 10043; KEGG R00188; MetaNetX MNXR96321.
- ATP + Cytidine -> ADP + CMP + H+ in the cytosol. ATPcytidine 5-Phosphotransferase (EC 2.7.1.213, 2.7.1.48), encoded by ECSTECEH250_RS12020. Rhea 24677; KEGG R00513; MetaNetX MNXR97041.
- Cytidine + GTP -> CMP + GDP + H+ in the cytosol. cytidine kinase (GTP) (EC 2.7.1.213, 2.7.1.48), encoded by ECSTECEH250_RS12020. Rhea 28165; KEGG R00517; MetaNetX MNXR97042.
- ATP + CMP <-> ADP + CDP in the cytosol. Cytidylate Kinase (CMP) (EC 2.7.4.14, 2.7.4.25), encoded by ECSTECEH250_RS18570. Rhea 11603; KEGG R00512; MetaNetX MNXR97047.
- AMP + CTP <-> ADP + CDP in the cytosol. adenylate kinase (CTP), encoded by 754087.3.570_17.peg.
- ATP + CDP <-> ADP + CTP in the cytosol. Nucleoside-Diphosphate Kinase (ATP:CDP) (EC 2.7.4.6), encoded by ECSTECEH250_RS09855. Rhea 25240; KEGG R00570; MetaNetX MNXR101936.
- CTP + H2O + H+ -> Ammonium + UTP in the cytosol. dCTP deaminase (EC 3.5.4.13), encoded by ECSTECEH250_RS12025. MetaNetX MNXR82167.
- ATP + Ammonium + UTP -> ADP + CTP + 2 H+ + phosphate in the cytosol. CTP Synthase (NH3) (EC 6.3.4.2), encoded by ECSTECEH250_RS08710. Rhea 16600; KEGG R00571; MetaNetX MNXR96944.
- CTP + Reduced thioredoxin -> dCTP + H2O + Oxidized thioredoxin in the cytosol. ribonucleoside-triphosphate reductase (CTP) (EC 1.17.4.2), encoded by ECSTECEH250_RS01185. KEGG R02022; MetaNetX MNXR104076.
- AMP + dCTP <-> ADP + dCDP in the cytosol. adenylate kinase (dCTP), encoded by 754087.3.570_17.peg.
- ATP + dCMP <-> ADP + dCDP in the cytosol. Cytidylate Kinase (dCMP) (EC 2.7.4.13, 2.7.4.14, 2.7.4.25), encoded by ECSTECEH250_RS18570. Rhea 25097; KEGG R01665; MetaNetX MNXR97053.
- ATP + dCDP <-> ADP + dCTP in the cytosol. Nucleoside-Diphosphate Kinase (ATP:dCDP) (EC 2.7.4.6), encoded by ECSTECEH250_RS09855. Rhea 27681; KEGG R02326; MetaNetX MNXR101939.
- dCTP + H2O + H+ -> dUTP + Ammonium in the cytosol. dCTP deaminase (EC 3.5.4.13), encoded by ECSTECEH250_RS12025. Rhea 22683; KEGG R02325; MetaNetX MNXR97201.
- AMP + dUTP <-> ADP + dUDP in the cytosol. adenylate kinase (dUTP), encoded by 754087.3.570_17.peg.
- ATP + dUDP <-> ADP + dUTP in the cytosol. Nucleoside-Diphosphate Kinase (ATP:dUDP) (EC 2.7.4.6), encoded by ECSTECEH250_RS09855. Rhea 28585; KEGG R02331; MetaNetX MNXR101938.
- Cytidine + UTP -> CMP + H+ + UDP in the cytosol. UTPcytidine 5-phosphotransferase (EC 2.7.1.48), encoded by ECSTECEH250_RS12020. MetaNetX MNXR73672.
- ATP + UDP <-> ADP + UTP in the cytosol. Nucleoside-Diphosphate Kinase (ATP:UDP) (EC 2.7.4.6), encoded by 754087.3.3021_16.peg. Rhea 25101; KEGG R00156; MetaNetX MNXR101935.
- Reduced thioredoxin + UTP -> dUTP + H2O + Oxidized thioredoxin in the cytosol. ribonucleoside-triphosphate reductase (UTP) (EC 1.17.4.2), encoded by ECSTECEH250_RS01185. KEGG R02023; MetaNetX MNXR104079.
- AMP + UTP <-> ADP + UDP in the cytosol. Uridine triphosphate:AMP phosphotransferase (EC 2.7.4.10), encoded by 754087.3.570_17.peg. MetaNetX MNXR73615.
- CDP + Reduced thioredoxin -> dCDP + H2O + Oxidized thioredoxin in the cytosol. Ribonucleoside-Diphosphate Reductase (CDP) (EC 1.17.4.1), encoded by ECSTECEH250_RS11165 or (ECSTECEH250_RS09225 and ECSTECEH250_RS09230 and ECSTECEH250_RS09235) or ECSTECEH250_RS11170. KEGG R02024; MetaNetX MNXR104064.
- ATP + dGMP <-> ADP + dGDP in the cytosol. Deoxyguanylate Kinase (dGMP:ATP) (EC 2.7.4.12, 2.7.4.13, 2.7.4.8), encoded by ECSTECEH250_RS04215 or ECSTECEH250_RS01850. Rhea 12700; KEGG R02090; MetaNetX MNXR97320.
- AMP + dGTP <-> ADP + dGDP in the cytosol. adenylate kinase (dGTP), encoded by 754087.3.570_17.peg.
- ATP + dGDP <-> ADP + dGTP in the cytosol. Nucleoside-Diphosphate Kinase (ATP:dGDP) (EC 2.7.4.6), encoded by ECSTECEH250_RS09855. Rhea 27693; KEGG R01857; MetaNetX MNXR96118.
- ATP + Deoxyuridine -> ADP + dUMP + H+ in the cytosol. Deoxyuridine Kinase (ATP:Deoxyuridine) (EC 2.7.1.145, 2.7.1.21), encoded by ECSTECEH250_RS16435. Rhea 28209; KEGG R02099; MetaNetX MNXR97817.
- dUMP + 5,10-Methylenetetrahydrofolate -> 7,8-Dihydrofolate + dTMP in the cytosol. Thymidylate Synthase (EC 2.1.1.45), encoded by 754087.3.3320_20.peg. KEGG R02101; MetaNetX MNXR104889.
- ATP + dTMP -> ADP + dTDP in the cytosol. DTMP Kinase (EC 2.7.4.12, 2.7.4.13, 2.7.4.9), encoded by ECSTECEH250_RS17195. Rhea 13520; KEGG R02094; MetaNetX MNXR97804.
- AMP + dTTP <-> ADP + dTDP in the cytosol. adenylate kinase (dTTP), encoded by 754087.3.570_17.peg.
- ATP + dTDP <-> ADP + dTTP in the cytosol. Nucleoside-Diphosphate Kinase (ATP:dTDP) (EC 2.7.4.6), encoded by ECSTECEH250_RS09855. Rhea 27685; KEGG R02093; MetaNetX MNXR101937.
- Deoxyuridine + phosphate <-> 2-Deoxy-D-ribose 1-phosphate + uracil in the cytosol. Deoxyuridine Phosphorylase (EC 2.4.2.1, 2.4.2.2, 2.4.2.3, 2.4.2.4), encoded by ECSTECEH250_RS23230. Rhea 22827; KEGG R02484; MetaNetX MNXR97818.
- Guanosine 3-diphosphate 5-triphosphate + H2O -> H+ + phosphate + Guanosine 3,5-bis(diphosphate) in the cytosol. guanosine-5-triphosphate,3-diphosphate diphosphatase (EC 3.6.1.40), encoded by ECSTECEH250_RS03370. MetaNetX MNXR69191.
- H2O + Guanosine 3,5-bis(diphosphate) -> GDP + Diphosphate in the cytosol. guanosine-3,5-bis(diphosphate) 3-diphosphatase (EC 3.1.7.2), encoded by ECSTECEH250_RS08690 or ECSTECEH250_RS04205. MetaNetX MNXR69771.
- H2O + Inosine -> Hypoxanthine + D-ribose in the cytosol. Inosine hydrolase (EC 3.2.2.8), encoded by ECSTECEH250_RS11510 or ECSTECEH250_RS23025. MetaNetX MNXR69281.
- ATP + GDP <-> ADP + GTP in the cytosol. Nucleoside-Diphosphate Kinase (ATP:GDP) (EC 2.7.4.6), encoded by ECSTECEH250_RS09855. Rhea 27689; KEGG R00330; MetaNetX MNXR96119.
- dAMP(2-) + H2O -> 2-deoxyadenosine + phosphate in the cytosol. 5-Nucleotidase (dAMP) (EC 3.1.3.5, 3.1.3.89), encoded by ECSTECEH250_RS20795. Rhea 29374; KEGG R02088; MetaNetX MNXR102036.
- 2-deoxyadenosine + H2O + H+ -> Deoxyinosine + Ammonium in the cytosol. Deoxyadenosine Deaminase (EC 3.5.4.4), encoded by ECSTECEH250_RS14425. Rhea 28193; KEGG R02556; MetaNetX MNXR97076.
- AMP + H2O -> Adenosine + phosphate in the cytosol. 5-Nucleotidase (AMP) (EC 3.1.3.5), encoded by ECSTECEH250_RS20795. Rhea 29378; KEGG R00183; MetaNetX MNXR102037.
- dGMP + H2O -> Deoxyguanosine + phosphate in the cytosol. 5-Nucleotidase (dGMP) (EC 3.1.3.5, 3.1.3.89), encoded by ECSTECEH250_RS20795. Rhea 29382; KEGG R01968; MetaNetX MNXR102038.
- ADP + Reduced thioredoxin -> dADP + H2O + Oxidized thioredoxin in the cytosol. Ribonucleoside-Diphosphate Reductase (ADP) (EC 1.17.4.1), encoded by ECSTECEH250_RS11165 or (ECSTECEH250_RS09230 and ECSTECEH250_RS09235 and ECSTECEH250_RS09225) or ECSTECEH250_RS11170. KEGG R02017; MetaNetX MNXR104060.
- AMP + dATP <-> ADP + dADP in the cytosol. adenylate kinase (dATP), encoded by 754087.3.570_17.peg.
- dATP + GMP <-> dADP + GDP in the cytosol. guanylate kinase (GMPdATP) (EC 2.7.4.8), encoded by ECSTECEH250_RS04215 or ECSTECEH250_RS01850. MetaNetX MNXR69139.
- ATP + dADP <-> ADP + dATP in the cytosol. Nucleoside-Diphosphate Kinase (ATP:dADP) (EC 2.7.4.6), encoded by ECSTECEH250_RS09855. Rhea 27677; KEGG R01137; MetaNetX MNXR101940.
- ATP + dAMP(2-) <-> ADP + dADP in the cytosol. ATP:AMP Phosphotransferase Ec:2.7.4.11, encoded by ECSTECEH250_RS20825. MetaNetX MNXR68634.
- GDP + Reduced thioredoxin -> dGDP + H2O + Oxidized thioredoxin in the cytosol. Ribonucleoside-Diphosphate Reductase (GDP) (EC 1.17.4.1), encoded by ECSTECEH250_RS11165 or (ECSTECEH250_RS09225 and ECSTECEH250_RS09230 and ECSTECEH250_RS09235) or ECSTECEH250_RS11170. KEGG R02019; MetaNetX MNXR104062.
- Reduced thioredoxin + UDP -> dUDP + H2O + Oxidized thioredoxin in the cytosol. Ribonucleoside-Diphosphate Reductase (UDP) (EC 1.17.4.1), encoded by ECSTECEH250_RS11165 or (ECSTECEH250_RS09225 and ECSTECEH250_RS09230 and ECSTECEH250_RS09235) or ECSTECEH250_RS11170. KEGG R02018; MetaNetX MNXR104066.
- ATP + Reduced thioredoxin -> dATP + H2O + Oxidized thioredoxin in the cytosol. ribonucleoside-triphosphate reductase (ATP) (EC 1.17.4.2), encoded by ECSTECEH250_RS01185. KEGG R02014; MetaNetX MNXR104070.
- GTP + Reduced thioredoxin -> dGTP + H2O + Oxidized thioredoxin in the cytosol. ribonucleoside-triphosphate reductase (GTP) (EC 1.17.4.2), encoded by ECSTECEH250_RS01185. KEGG R02020; MetaNetX MNXR104073.
- ATP + H+ + sulfate -> 5-adenylyl sulfate(2-) + Diphosphate in the cytosol. Sulfate Adenylyltransferase (EC 2.7.7.4), encoded by 754087.3.3236_9.peg or 754087.3.3237_10.peg. KEGG R00529; MetaNetX MNXR104240.
- 5-adenylyl sulfate(2-) + ATP -> ADP + H+ + Phosphoadenosine phosphosulfate in the cytosol. Adenylyl-Sulfate Kinase (EC 2.7.1.25), encoded by 754087.3.3235.peg. Rhea 24155; KEGG R00509; MetaNetX MNXR95159.
- ATP + Thymidine -> ADP + dTMP + H+ in the cytosol. Thymidine Kinase (ATP:Thymidine) (EC 2.7.1.145, 2.7.1.21), encoded by ECSTECEH250_RS16435. KEGG R01567; MetaNetX MNXR104885.
- ATP + UMP <-> ADP + UDP in the cytosol. UMP Kinase (EC 2.7.4.14, 2.7.4.22, 2.7.4.4), no gene assigned. KEGG R00158; MetaNetX MNXR105118.
- L-aspartate + GTP + IMP -> N6-(1,2-Dicarboxyethyl)-AMP + GDP + 2 H+ + phosphate in the cytosol. Adenylosuccinate Synthase (EC 6.3.4.4), encoded by 754087.3.5011.peg. Rhea 15756; KEGG R01135; MetaNetX MNXR95495.
- Cytidine + ITP(3-) -> CMP + H+ + IDP(3-) in the cytosol. ITPcytidine 5-phosphotransferase (EC 2.7.4.14), encoded by ECSTECEH250_RS18570. MetaNetX MNXR73711.
- ATP + IDP(3-) <-> ADP + ITP(3-) in the cytosol. Nucleoside-Diphosphate Kinase (ATP:IDP) (EC 2.7.4.6), encoded by ECSTECEH250_RS09855. Rhea 30350; KEGG R00722; MetaNetX MNXR101941.
- ATP + GMP <-> ADP + GDP in the cytosol. Guanylate Kinase (GMP:ATP) (EC 2.7.4.8), encoded by ECSTECEH250_RS04215 or ECSTECEH250_RS01850. Rhea 20783; KEGG R00332; MetaNetX MNXR100144.
- GMP + 2 H+ + NADPH -> IMP + NADP+ + Ammonium in the cytosol. GMP Reductase (EC 1.7.1.7), encoded by 754087.3.165.peg. Rhea 17188; KEGG R01134; MetaNetX MNXR100382.
- H2O + IMP + NAD+ -> H+ + NADH + Xanthosine 5-phosphate in the cytosol. IMP Dehydrogenase (EC 1.1.1.205), encoded by 754087.3.3009_19.peg. Rhea 11711; KEGG R01130; MetaNetX MNXR100830.
- ATP + L-glutamine + H2O + Xanthosine 5-phosphate -> AMP + L-glutamate + GMP + 2 H+ + Diphosphate in the cytosol. GMP Synthase (EC 6.3.5.2), encoded by 754087.3.3010_17.peg. Rhea 11683; KEGG R01231; MetaNetX MNXR100384.
- GMP + H2O -> Guanosine + phosphate in the cytosol. 5-Nucleotidase (GMP) (EC 3.1.3.5), encoded by ECSTECEH250_RS20795. Rhea 27717; KEGG R01227; MetaNetX MNXR100381.
- Guanosine + H2O -> Guanine + D-ribose in the cytosol. Guanosine ribohydrolase (EC 3.2.2.1), encoded by ECSTECEH250_RS11510 or ECSTECEH250_RS23025. MetaNetX MNXR69180.
- ATP + Guanosine -> ADP + GMP + H+ in the cytosol. guanosine kinase (EC 2.7.1.73), encoded by ECSTECEH250_RS20810. MetaNetX MNXR2817.
- H2O + Xanthosine 5-phosphate -> phosphate + xanthosine in the cytosol. 5-Nucleotidase (XMP) (EC 3.1.3.5), encoded by ECSTECEH250_RS20795. Rhea 28533; KEGG R02719; MetaNetX MNXR102029.
- H2O + xanthosine -> D-ribose + Xanthine in the cytosol. Xanthosine hydrolase (EC 3.2.2.8), encoded by ECSTECEH250_RS23025 or ECSTECEH250_RS11510. MetaNetX MNXR70077.

Genes: ECSTECEH250_RS01085, ECSTECEH250_RS03890, 754087.3.570_17.peg, ECSTECEH250_RS20825, ECSTECEH250_RS03230, ECSTECEH250_RS06895, ECSTECEH250_RS06985, 754087.3.3235.peg, 754087.3.5011.peg, ECSTECEH250_RS12405, ECSTECEH250_RS22925, ECSTECEH250_RS01090, ECSTECEH250_RS08710, ECSTECEH250_RS12020, ECSTECEH250_RS18570, ECSTECEH250_RS14425, ECSTECEH250_RS12025, ECSTECEH250_RS04215, ECSTECEH250_RS01850, ECSTECEH250_RS17195, ECSTECEH250_RS16435, ECSTECEH250_RS23230, 754087.3.165.peg, 754087.3.3010_17.peg, ECSTECEH250_RS11510, ECSTECEH250_RS23025, ECSTECEH250_RS20810, ECSTECEH250_RS03370, ECSTECEH250_RS21730, ECSTECEH250_RS08290, ECSTECEH250_RS08285, ECSTECEH250_RS08280, 754087.3.3009_19.peg, ECSTECEH250_RS09855, 754087.3.3021_16.peg, ECSTECEH250_RS20795, ECSTECEH250_RS08690, ECSTECEH250_RS04205, ECSTECEH250_RS10375, ECSTECEH250_RS11165, ECSTECEH250_RS09230, ECSTECEH250_RS09235, ECSTECEH250_RS09225, ECSTECEH250_RS11170, ECSTECEH250_RS01185, 754087.3.3236_9.peg, 754087.3.3237_10.peg, 754087.3.3320_20.peg